One subsystem of Path2Models BMID000000141770, a genome-scale metabolic model of Thermobispora bispora (strain ATCC 19993 / DSM 43833 / CBS 139.67 / JCM 10125 / NBRC 14880 / R51): 2 reactions and 1 gene.
The model assigns no subsystems; reactions are grouped by the KEGG pathway of their KEGG reaction, so a group may be only a fragment of its pathway. Arrows are two-way because the pipeline did not curate directions.

1. (N-Acetylneuraminyl)-galactosylglucosylceramide N-acetylgalactosaminyltransferase, EC 2.4.1.165, 2.4.1.92
   H(+) + UDP + beta-D-GalNAc-(1->4)-[alpha-Neu5Ac-(2->3)]-beta-D-Gal-(1->4)-beta-D-Glc-(1<->1')-Cer <-> UDP-N-acetyl-alpha-D-galactosamine + alpha-N-acetylneuraminyl-(2->3)-alpha-D-galactosyl-(1->4)-beta-D-glucosyl-(1<->1)-ceramide  (intracellular)
   Genes: Tbis_3353

2. N-Acetyl-D-galactosaminyl-(N-acetylneuraminyl)-D-galactosyl-D- glucosylceramide N-acetylhexosaminohydrolase, EC 3.2.1.52
   H2O + beta-D-GalNAc-(1->4)-[alpha-Neu5Ac-(2->3)]-beta-D-Gal-(1->4)-beta-D-Glc-(1<->1')-Cer <-> N-acetyl-D-galactosamine + alpha-N-acetylneuraminyl-(2->3)-alpha-D-galactosyl-(1->4)-beta-D-glucosyl-(1<->1)-ceramide  (intracellular)
   Genes: Tbis_3353

Subsystem: Glycosphingolipid biosynthesis - ganglio series